Phenylalanine metabolism in Desulfovibrio piger ATCC 29098
Subsystem of . (ModelSEED/MicrobiomeNotebooks), a genome-scale metabolic model of Desulfovibrio piger ATCC 29098. It holds 3 reactions and 8 genes.
The model file names no subsystems; reactions are grouped by the subsystem or pathway that their identifiers have in BiGG, VMH, KEGG or MetaCyc, so a group may be only a fragment of its pathway.

reaction | equation | compartment | EC | gene rule | PMID
acetaldehyde:NAD+ oxidoreductase (CoA-acetylating) | NAD + CoA + Acetaldehyde <=> NADH + Acetyl-CoA + H+ | cytosol | 1.2.1.10 | OLCEDN_01065 or OLCEDN_02685 | -
Phenylacetate:CoA ligase | ATP + CoA + PACT => PPi + AMP + 2 H+ + Phenylacetyl-CoA | cytosol | 6.2.1.30 | OLCEDN_01885 | -
L-Phenylalanine:2-oxoglutarate aminotransferase | 2-Oxoglutarate + L-Phenylalanine <=> L-Glutamate + Phenylpyruvate | cytosol | 2.6.1.1, 2.6.1.5, 2.6.1.57 | OLCEDN_00790 or OLCEDN_05730 or OLCEDN_11470 or OLCEDN_11900 or OLCEDN_11900 or OLCEDN_00200 | -